blankName (QuantitativeBiology/ai-hackathon-humangem): Transport reactions (part 1 of 21)
Organism: Homo sapiens
4157 reactions and 563 genes.

1. MAR08771
   GSH [cytosol] → GSH [mitochondria]
   Genes: SLC25A39 or SLC25A40
   Evidence: PMID 25637873, 34707288, 35513392
   Rhea 74821, 74819; MetaNetX MNXR100447, MNXR105402

2. MAR07294
   glucosyl-(alpha-D-mannosyl)6-beta-D-mannosyl-diacetylchitobiosyl-L-asparagine (protein) [endoplasmic reticulum] → glucosyl-(alpha-D-mannosyl)6-beta-D-mannosyl-diacetylchitobiosyl-L-asparagine (protein) [Golgi apparatus]
   MetaNetX MNXR99837

3. MAR07295
   (alpha-D-Glucosyl)3-(alpha-D-mannosyl)8-beta-D-mannosyl-diacetylchitobiosyl-L-asparagine (protein) [endoplasmic reticulum] → (alpha-D-Glucosyl)3-(alpha-D-mannosyl)8-beta-D-mannosyl-diacetylchitobiosyl-L-asparagine (protein) [Golgi apparatus]
   MetaNetX MNXR99853

4. MAR07296
   (alpha-D-Glucosyl)2-(alpha-D-mannosyl)8-beta-D-mannosyl-diacetylchitobiosyl-L-asparagine (protein) [endoplasmic reticulum] → (alpha-D-Glucosyl)2-(alpha-D-mannosyl)8-beta-D-mannosyl-diacetylchitobiosyl-L-asparagine (protein) [Golgi apparatus]
   MetaNetX MNXR99851

5. MAR07297
   (alpha-D-Glucosyl)-(alpha-D-mannosyl)8-beta-D-mannosyl-diacetylchitobiosyl-L-asparagine (protein) [endoplasmic reticulum] → (alpha-D-Glucosyl)-(alpha-D-mannosyl)8-beta-D-mannosyl-diacetylchitobiosyl-L-asparagine (protein) [Golgi apparatus]
   MetaNetX MNXR99840

6. MAR07298
   glucosyl-(alpha-D-mannosyl)7-beta-D-mannosyl-diacetylchitobiosyl-L-asparagine, isoform B (protein) [endoplasmic reticulum] → glucosyl-(alpha-D-mannosyl)7-beta-D-mannosyl-diacetylchitobiosyl-L-asparagine, isoform B (protein) [Golgi apparatus]
   MetaNetX MNXR99838

7. MAR07299
   glucosyl-(alpha-D-mannosyl)7-beta-D-mannosyl-diacetylchitobiosyl-L-asparagine, isoform C (protein) [endoplasmic reticulum] → glucosyl-(alpha-D-mannosyl)7-beta-D-mannosyl-diacetylchitobiosyl-L-asparagine, isoform C (protein) [Golgi apparatus]
   MetaNetX MNXR99839

8. MAR07300
   (alpha-D-mannosyl)7-beta-D-mannosyl-diacetylchitobiosyl-L-asparagine, isoform B (protein) [endoplasmic reticulum] → (alpha-D-mannosyl)7-beta-D-mannosyl-diacetylchitobiosyl-L-asparagine, isoform B (protein) [Golgi apparatus]
   MetaNetX MNXR101323

9. MAR02514
   (4Z,7Z,10Z,13Z,16Z,19Z)-docosahexaenoyl-CoA [cytosol] ⇌ (4Z,7Z,10Z,13Z,16Z,19Z)-docosahexaenoyl-CoA [peroxisome]

10. MAR02412
   (4Z,7Z,10Z,13Z,16Z)-docosapentaenoyl-CoA [cytosol] ⇌ (4Z,7Z,10Z,13Z,16Z)-docosapentaenoyl-CoA [peroxisome]

11. MAR03106
   acetyl-CoA [cytosol] ⇌ acetyl-CoA [peroxisome]

12. MAR03481
   ATP [cytosol] + 2 H2O [cytosol] + (3R)-phytanoyl-CoA [cytosol] ⇌ ADP [cytosol] + CoA [cytosol] + 2 H+ [cytosol] + (3R)-phytanic acid [peroxisome] + Pi [cytosol]
   Genes: ABCD3
   Evidence: PMID 24333844, 33500543

13. MAR03517, EC 1.5.1.10
   4(R),8-dimethyl-nonanoyl-CoA [cytosol] ⇌ 4(R),8-dimethyl-nonanoyl-CoA [peroxisome]
   Genes: SCP2
   Evidence: PMID 1703300
   MetaNetX MNXR104294

14. Fatty Acid Transport via Diffusion (MAR01617), EC 1.14.99.1
   (3S)-phytanic acid [extracellular] ⇌ (3S)-phytanic acid [cytosol]
   MetaNetX MNXR102660

15. MAR01619, EC 6.2.1.7
   3alpha,7alpha,12alpha-trihydroxy-5beta-cholestanate [cytosol] ⇌ 3alpha,7alpha,12alpha-trihydroxy-5beta-cholestanate [endoplasmic reticulum]
   Genes: SLC27A5 or SLC27A2
   Evidence: PMID 12543708
   MetaNetX MNXR104803

16. 3alpha,7alpha-Dihydroxy-5beta-cholestanate:CoA ligase (AMP-forming) (MAR01620), EC 6.2.1.7
   3alpha,7alpha,12alpha-trihydroxy-5beta-cholestanate [cytosol] ⇌ 3alpha,7alpha,12alpha-trihydroxy-5beta-cholestanate [mitochondria]
   Genes: SLC27A5 or SLC27A2
   Evidence: PMID 12543708
   Rhea 21776; KEGG R04507; MetaNetX MNXR105206, MNXR108935

17. Lipid, Flip-Flop Intracellular Transport (MAR01779), EC 2.3.1.21
   3alpha,7alpha,12alpha-trihydroxy-5beta-cholestanate [mitochondria] ⇌ 3alpha,7alpha,12alpha-trihydroxy-5beta-cholestanate [peroxisome]
   Evidence: PMID 12840657
   MetaNetX MNXR104803

18. MAR01623
   3alpha,7alpha,12alpha-trihydroxy-5beta-cholestanate [cytosol] ⇌ 3alpha,7alpha,12alpha-trihydroxy-5beta-cholestanate [peroxisome]

19. MAR01622
   3alpha,7alpha,12alpha-trihydroxy-5beta-cholestanate [cytosol] + ATP [cytosol] + H2O [cytosol] → 3alpha,7alpha,12alpha-trihydroxy-5beta-cholestanate [peroxisome] + ADP [cytosol] + H+ [cytosol] + Pi [cytosol]
   Genes: ABCD3
   Evidence: PMID 17173541
   MetaNetX MNXR106326

20. MAR01629, EC 1.14.13.95
   25(R)THCA-CoA [cytosol] ⇌ 25(R)THCA-CoA [peroxisome]
   Genes: CYP8B1
   Evidence: PMID 12543708
   MetaNetX MNXR125295

21. MAR01631, EC 1.14.13.95
   25(R)THCA-CoA [cytosol] ⇌ 25(R)THCA-CoA [endoplasmic reticulum]
   Genes: CYP8B1
   Evidence: PMID 12543708
   MetaNetX MNXR125295

22. Postulated Transport Reaction (MAR02285)
   25(R)THCA-CoA [endoplasmic reticulum] + ATP [endoplasmic reticulum] + H2O [endoplasmic reticulum] → 25(R)THCA-CoA [peroxisome] + ADP [endoplasmic reticulum] + H+ [endoplasmic reticulum] + Pi [endoplasmic reticulum]
   Evidence: PMID 12543708, 17034878
   MetaNetX MNXR105424

23. MAR01665, EC 6.2.1.7
   cholate [peroxisome] → cholate [cytosol]
   Genes: SLC27A5 or SLC27A2
   Evidence: PMID 12543708
   Rhea 72683; MetaNetX MNXR125298

24. MAR01850
   cholate [cytosol] ⇌ cholate [endoplasmic reticulum]
   Evidence: PMID 15975683
   MetaNetX MNXR105409

25. MAR08658
   ATP [cytosol] + cholate [cytosol] + H2O [cytosol] → ADP [cytosol] + cholate [extracellular] + H+ [cytosol] + Pi [cytosol]
   Genes: ABCB11 or ABCC3
   Rhea 50049, 50048; MetaNetX MNXR96698

26. MAR08659
   cholate [extracellular] + HCO3- [cytosol] → cholate [cytosol] + HCO3- [extracellular]
   Genes: SLCO1A2 or SLCO1B3 or SLCO1B1
   MetaNetX MNXR96695

27. MAR01898
   glutathionyl-leukotriene C4 [cytosol] + HCO3- [cytosol] + noradrenaline [extracellular] ⇌ glutathionyl-leukotriene C4 [extracellular] + HCO3- [extracellular] + noradrenaline [cytosol]
   Genes: SLC7A9 or SLCO1A2 or SLCO1B3
   Evidence: PMID 14579113
   MetaNetX MNXR106300

28. MAR01901
   glutathionyl-leukotriene C4 [cytosol] + HCO3- [cytosol] + serotonin [extracellular] ⇌ glutathionyl-leukotriene C4 [extracellular] + HCO3- [extracellular] + serotonin [cytosol]
   Genes: SLC7A9 or SLCO1A2 or SLCO1B3
   Evidence: PMID 14579113
   MetaNetX MNXR106303

29. MAR01904
   acetylcholine [extracellular] + glutathionyl-leukotriene C4 [cytosol] + HCO3- [cytosol] ⇌ acetylcholine [cytosol] + glutathionyl-leukotriene C4 [extracellular] + HCO3- [extracellular]
   Genes: SLC7A9 or SLCO1A2 or SLCO1B3
   Evidence: PMID 14579113
   MetaNetX MNXR106306

30. MAR01905
   acetylcholine [extracellular] + HCO3- [cytosol] + S-glutathionyl-2-4-dinitrobenzene [cytosol] ⇌ acetylcholine [cytosol] + HCO3- [extracellular] + S-glutathionyl-2-4-dinitrobenzene [extracellular]
   Genes: SLC7A9 or SLCO1A2 or SLCO1B3
   Evidence: PMID 14579113
   MetaNetX MNXR106307

31. MAR01906
   acetylcholine [extracellular] + HCO3- [cytosol] + S-glutathionyl-ethacrynic acid [cytosol] ⇌ acetylcholine [cytosol] + HCO3- [extracellular] + S-glutathionyl-ethacrynic acid [extracellular]
   Genes: SLC7A9 or SLCO1A2 or SLCO1B3
   Evidence: PMID 14579113
   MetaNetX MNXR106308

32. MAR06216
   acetylcholine [extracellular] + GSH [cytosol] + HCO3- [cytosol] ⇌ acetylcholine [cytosol] + GSH [extracellular] + HCO3- [extracellular]
   Genes: SLCO1A2 and SLCO1B3
   Evidence: PMID 14579113
   MetaNetX MNXR106208

33. MAR06245
   acetylcholine [cytosol] ⇌ acetylcholine [extracellular]
   Genes: SLC22A2 or SLC22A3 or SLC22A1
   Evidence: PMID 12883891
   MetaNetX MNXR95267

34. MAR07681
   3 acetylcholine [cytosol] + 2 ATP [cytosol] + 2 H2O [cytosol] → 3 acetylcholine [extracellular] + 2 ADP [cytosol] + 2 H+ [cytosol] + 2 Pi [cytosol]
   Genes: SLC18A3
   MetaNetX MNXR95266

35. MAR08363
   acetylcholine [cytosol] ⇌ acetylcholine [nucleus]
   MetaNetX MNXR95267

36. Acetylcholine Secretion via Secretory Vesicle (ATP Driven) (MAR00058)
   acetylcholine [cytosol] + ATP [cytosol] + H2O [cytosol] → acetylcholine [extracellular] + ADP [cytosol] + H+ [cytosol] + Pi [cytosol]
   Genes: SLC18A3
   Evidence: PMID 12827358, 15383652
   MetaNetX MNXR95266

37. MAR04436
   GSH [cytosol] + HCO3- [cytosol] + histamine [extracellular] ⇌ GSH [extracellular] + HCO3- [extracellular] + histamine [cytosol]
   Genes: SLCO1A2 and SLCO1B3
   Evidence: PMID 14579113
   MetaNetX MNXR106205

38. MAR06060
   GSH [cytosol] + HCO3- [cytosol] + lithocholate [extracellular] ⇌ GSH [extracellular] + HCO3- [extracellular] + lithocholate [cytosol]
   Genes: SLCO1A2 and SLCO1B3
   Evidence: PMID 11076394, 11076396, 14579113
   MetaNetX MNXR106040

39. MAR06061
   GSH [cytosol] + HCO3- [cytosol] + taurolithocholate [extracellular] ⇌ GSH [extracellular] + HCO3- [extracellular] + taurolithocholate [cytosol]
   Genes: SLCO1A2 and SLCO1B3
   Evidence: PMID 11076394, 11076396, 14579113
   MetaNetX MNXR106041

40. MAR06062
   glycolithocholate [extracellular] + GSH [cytosol] + HCO3- [cytosol] ⇌ glycolithocholate [cytosol] + GSH [extracellular] + HCO3- [extracellular]
   Genes: SLCO1A2 and SLCO1B3
   Evidence: PMID 11076394, 11076396, 14579113
   MetaNetX MNXR106042

41. MAR06074
   glutathionyl-leukotriene C4 [cytosol] + glycolithocholate [extracellular] + HCO3- [cytosol] ⇌ glutathionyl-leukotriene C4 [extracellular] + glycolithocholate [cytosol] + HCO3- [extracellular]
   Genes: SLCO1A2 and SLCO1B3
   Evidence: PMID 11076394, 11076396, 14579113
   MetaNetX MNXR106069

42. MAR01907
   dopamine [extracellular] + glutathionyl-leukotriene C4 [cytosol] + HCO3- [cytosol] ⇌ dopamine [cytosol] + glutathionyl-leukotriene C4 [extracellular] + HCO3- [extracellular]
   Genes: SLC7A9 or SLCO1A2 or SLCO1B3
   Evidence: PMID 14579113
   MetaNetX MNXR106309

43. MAR01908
   dopamine [extracellular] + HCO3- [cytosol] + S-glutathionyl-2-4-dinitrobenzene [cytosol] ⇌ dopamine [cytosol] + HCO3- [extracellular] + S-glutathionyl-2-4-dinitrobenzene [extracellular]
   Genes: SLC7A9 or SLCO1A2 or SLCO1B3
   Evidence: PMID 14579113
   MetaNetX MNXR106310

44. MAR01909
   dopamine [extracellular] + HCO3- [cytosol] + S-glutathionyl-ethacrynic acid [cytosol] ⇌ dopamine [cytosol] + HCO3- [extracellular] + S-glutathionyl-ethacrynic acid [extracellular]
   Genes: SLC7A9 or SLCO1A2 or SLCO1B3
   Evidence: PMID 14579113
   MetaNetX MNXR106311

45. MAR06217
   dopamine [extracellular] + GSH [cytosol] + HCO3- [cytosol] ⇌ dopamine [cytosol] + GSH [extracellular] + HCO3- [extracellular]
   Genes: SLCO1A2 and SLCO1B3
   Evidence: PMID 14579113
   MetaNetX MNXR106209

46. MAR06732
   dopamine [cytosol] ⇌ dopamine [extracellular]
   Genes: SLC22A2 or SLC22A3 or SLC29A4 or SLC22A1
   Evidence: PMID 12883891
   MetaNetX MNXR97758

47. MAR06733
   dopamine [extracellular] + 2 Na+ [extracellular] → dopamine [cytosol] + 2 Na+ [cytosol]
   Genes: SLC6A2 or SLC6A3

48. MAR07636
   2 ATP [cytosol] + 3 dopamine [cytosol] + 2 H2O [cytosol] → 2 ADP [cytosol] + 3 dopamine [extracellular] + 2 H+ [cytosol] + 2 Pi [cytosol]
   Genes: SLC18A1 or SLC18A2
   MetaNetX MNXR97756

49. MAR09614
   dopamine [extracellular] + Na+ [extracellular] → dopamine [cytosol] + Na+ [cytosol]
   Genes: SLC6A3

50. MAR07760
   dopamine [cytosol] + H+ [inner mitochondria] → dopamine [mitochondria] + H+ [mitochondria]
   Genes: SLC29A4

51. MAR07761
   dopamine [cytosol] ⇌ dopamine [Golgi apparatus]
   Genes: SLC29A4

52. Secretion of Dopamine via Secretory Vesicle (ATP Driven) (MAR00334), EC 2.1.1.6
   ATP [cytosol] + dopamine [cytosol] + H2O [cytosol] → ADP [cytosol] + dopamine [extracellular] + H+ [cytosol] + Pi [cytosol]
   Genes: SLC18A1 or SLC18A2
   Evidence: PMID 12827358, 15383652
   MetaNetX MNXR97756

53. Dopa Transport by Ent4 (MAR09878)
   dopamine [extracellular] + H+ [extracellular] ⇌ dopamine [cytosol] + H+ [cytosol]
   Genes: SLC29A4

54. MAR06063
   GSH [cytosol] + HCO3- [cytosol] + ursodeoxycholate [extracellular] ⇌ GSH [extracellular] + HCO3- [extracellular] + ursodeoxycholate [cytosol]
   Genes: SLCO1A2 and SLCO1B3
   Evidence: PMID 11076394, 11076396, 14579113
   MetaNetX MNXR106043

55. MAR06064
   GSH [cytosol] + HCO3- [cytosol] + tauroursodeoxycholate [extracellular] ⇌ GSH [extracellular] + HCO3- [extracellular] + tauroursodeoxycholate [cytosol]
   Genes: SLCO1A2 and SLCO1B3
   Evidence: PMID 11076394, 11076396, 14579113
   MetaNetX MNXR106044

56. MAR06065
   glycoursodeoxycholate [extracellular] + GSH [cytosol] + HCO3- [cytosol] ⇌ glycoursodeoxycholate [cytosol] + GSH [extracellular] + HCO3- [extracellular]
   Genes: SLCO1A2 and SLCO1B3
   Evidence: PMID 11076394, 11076396, 14579113
   MetaNetX MNXR106045

57. MAR06083
   glutathionyl-leukotriene C4 [cytosol] + glycoursodeoxycholate [extracellular] + HCO3- [cytosol] ⇌ glutathionyl-leukotriene C4 [extracellular] + glycoursodeoxycholate [cytosol] + HCO3- [extracellular]
   Genes: SLCO1A2 and SLCO1B3
   Evidence: PMID 11076394, 11076396, 14579113
   MetaNetX MNXR106078

58. MAR04433
   glutathionyl-leukotriene C4 [cytosol] + HCO3- [cytosol] + histamine [extracellular] ⇌ glutathionyl-leukotriene C4 [extracellular] + HCO3- [extracellular] + histamine [cytosol]
   Genes: SLCO1A2 and SLCO1B3
   Evidence: PMID 14579113
   MetaNetX MNXR106297

59. MAR06068
   glutathionyl-leukotriene C4 [cytosol] + HCO3- [cytosol] + lithocholate [extracellular] ⇌ glutathionyl-leukotriene C4 [extracellular] + HCO3- [extracellular] + lithocholate [cytosol]
   Genes: SLCO1A2 and SLCO1B3
   Evidence: PMID 11076394, 11076396, 14579113
   MetaNetX MNXR106063

60. MAR06071
   glutathionyl-leukotriene C4 [cytosol] + HCO3- [cytosol] + taurolithocholate [extracellular] ⇌ glutathionyl-leukotriene C4 [extracellular] + HCO3- [extracellular] + taurolithocholate [cytosol]
   Genes: SLCO1A2 and SLCO1B3
   Evidence: PMID 11076394, 11076396, 14579113
   MetaNetX MNXR106066

61. MAR06077
   glutathionyl-leukotriene C4 [cytosol] + HCO3- [cytosol] + ursodeoxycholate [extracellular] ⇌ glutathionyl-leukotriene C4 [extracellular] + HCO3- [extracellular] + ursodeoxycholate [cytosol]
   Genes: SLCO1A2 and SLCO1B3
   Evidence: PMID 11076394, 11076396, 14579113
   MetaNetX MNXR106072

62. MAR06080
   glutathionyl-leukotriene C4 [cytosol] + HCO3- [cytosol] + tauroursodeoxycholate [extracellular] ⇌ glutathionyl-leukotriene C4 [extracellular] + HCO3- [extracellular] + tauroursodeoxycholate [cytosol]
   Genes: SLCO1A2 and SLCO1B3
   Evidence: PMID 11076394, 11076396, 14579113
   MetaNetX MNXR106075

63. MAR06086
   glutathionyl-leukotriene C4 [cytosol] + HCO3- [cytosol] + sulfoglycolithocholate [extracellular] ⇌ glutathionyl-leukotriene C4 [extracellular] + HCO3- [extracellular] + sulfoglycolithocholate [cytosol]
   Genes: SLCO1A2 and SLCO1B3
   Evidence: PMID 11076394, 11076396, 14579113
   MetaNetX MNXR106081

64. MAR06089
   glutathionyl-leukotriene C4 [cytosol] + HCO3- [cytosol] + sulfotaurolithocholate [extracellular] ⇌ glutathionyl-leukotriene C4 [extracellular] + HCO3- [extracellular] + sulfotaurolithocholate [cytosol]
   Genes: SLCO1A2 and SLCO1B3
   Evidence: PMID 11076394, 11076396, 14579113
   MetaNetX MNXR106084

65. MAR06092
   glutathionyl-leukotriene C4 [cytosol] + HCO3- [cytosol] + sulfochenodeoxycholate [extracellular] ⇌ glutathionyl-leukotriene C4 [extracellular] + HCO3- [extracellular] + sulfochenodeoxycholate [cytosol]
   Genes: SLCO1A2 and SLCO1B3
   Evidence: PMID 11076394, 11076396, 14579113
   MetaNetX MNXR106087

66. MAR06108
   bilirubin [extracellular] + glutathionyl-leukotriene C4 [cytosol] + HCO3- [cytosol] ⇌ bilirubin [cytosol] + glutathionyl-leukotriene C4 [extracellular] + HCO3- [extracellular]
   Genes: SLCO1A2 and SLCO1B3
   Evidence: PMID 14579113, 11076396
   MetaNetX MNXR106100

67. MAR06095
   bilirubin [extracellular] + GSH [cytosol] + HCO3- [cytosol] ⇌ bilirubin [cytosol] + GSH [extracellular] + HCO3- [extracellular]
   Genes: SLCO1A2 and SLCO1B3
   Evidence: PMID 11076394, 11076396, 14579113
   MetaNetX MNXR106090

68. MAR06109
   bilirubin [extracellular] + HCO3- [cytosol] + S-glutathionyl-2-4-dinitrobenzene [cytosol] ⇌ bilirubin [cytosol] + HCO3- [extracellular] + S-glutathionyl-2-4-dinitrobenzene [extracellular]
   Genes: SLCO1A2 and SLCO1B3
   Evidence: PMID 14579113, 11076396
   MetaNetX MNXR106101

69. MAR06110
   bilirubin [extracellular] + HCO3- [cytosol] + S-glutathionyl-ethacrynic acid [cytosol] ⇌ bilirubin [cytosol] + HCO3- [extracellular] + S-glutathionyl-ethacrynic acid [extracellular]
   Genes: SLCO1A2 and SLCO1B3
   Evidence: PMID 14579113, 11076396
   MetaNetX MNXR106102

70. MAR04765
   bilirubin [cytosol] ⇌ bilirubin [endoplasmic reticulum]
   Evidence: PMID 12883891, 12856180, 11023036, 1554704, 18021224, 4553030, 793184, 8725559, 8781017, 12739169
   MetaNetX MNXR96262

71. MAR05004
   bilirubin [cytosol] + Na+ [cytosol] ⇌ bilirubin [endoplasmic reticulum] + Na+ [endoplasmic reticulum]
   Genes: CP
   Evidence: PMID 11023036, 1554704, 18021224, 4553030, 8725559
   MetaNetX MNXR105407

72. MAR01899
   HCO3- [cytosol] + noradrenaline [extracellular] + S-glutathionyl-2-4-dinitrobenzene [cytosol] ⇌ HCO3- [extracellular] + noradrenaline [cytosol] + S-glutathionyl-2-4-dinitrobenzene [extracellular]
   Genes: SLC7A9 or SLCO1A2 or SLCO1B3
   Evidence: PMID 14579113
   MetaNetX MNXR106301

73. MAR01900
   HCO3- [cytosol] + noradrenaline [extracellular] + S-glutathionyl-ethacrynic acid [cytosol] ⇌ HCO3- [extracellular] + noradrenaline [cytosol] + S-glutathionyl-ethacrynic acid [extracellular]
   Genes: SLC7A9 or SLCO1A2 or SLCO1B3
   Evidence: PMID 14579113
   MetaNetX MNXR106302

74. MAR01902
   HCO3- [cytosol] + serotonin [extracellular] + S-glutathionyl-2-4-dinitrobenzene [cytosol] ⇌ HCO3- [extracellular] + serotonin [cytosol] + S-glutathionyl-2-4-dinitrobenzene [extracellular]
   Genes: SLC7A9 or SLCO1A2 or SLCO1B3
   Evidence: PMID 14579113
   MetaNetX MNXR106304

75. MAR01903
   HCO3- [cytosol] + serotonin [extracellular] + S-glutathionyl-ethacrynic acid [cytosol] ⇌ HCO3- [extracellular] + serotonin [cytosol] + S-glutathionyl-ethacrynic acid [extracellular]
   Genes: SLC7A9 or SLCO1A2 or SLCO1B3
   Evidence: PMID 14579113
   MetaNetX MNXR106305

76. MAR04434
   HCO3- [cytosol] + histamine [extracellular] + S-glutathionyl-2-4-dinitrobenzene [cytosol] ⇌ HCO3- [extracellular] + histamine [cytosol] + S-glutathionyl-2-4-dinitrobenzene [extracellular]
   Genes: SLCO1A2 and SLCO1B3
   Evidence: PMID 14579113
   MetaNetX MNXR106298

77. MAR04435
   HCO3- [cytosol] + histamine [extracellular] + S-glutathionyl-ethacrynic acid [cytosol] ⇌ HCO3- [extracellular] + histamine [cytosol] + S-glutathionyl-ethacrynic acid [extracellular]
   Genes: SLCO1A2 and SLCO1B3
   Evidence: PMID 14579113
   MetaNetX MNXR106299

78. MAR06066
   GSH [cytosol] + HCO3- [cytosol] + sulfoglycolithocholate [extracellular] ⇌ GSH [extracellular] + HCO3- [extracellular] + sulfoglycolithocholate [cytosol]
   Genes: SLCO1A2 and SLCO1B3
   Evidence: PMID 11076394, 11076396, 14579113
   MetaNetX MNXR106046

79. MAR06067
   GSH [cytosol] + HCO3- [cytosol] + sulfotaurolithocholate [extracellular] ⇌ GSH [extracellular] + HCO3- [extracellular] + sulfotaurolithocholate [cytosol]
   Genes: SLCO1A2 and SLCO1B3
   Evidence: PMID 11076394, 11076396, 14579113
   MetaNetX MNXR106047

80. MAR06097
   GSH [cytosol] + HCO3- [cytosol] + thyroxine [extracellular] ⇌ GSH [extracellular] + HCO3- [extracellular] + thyroxine [cytosol]
   Genes: SLCO1A2 and SLCO1B3
   Evidence: PMID 11076394, 11076396, 14579113
   MetaNetX MNXR106091

81. MAR06099
   GSH [cytosol] + HCO3- [cytosol] + triiodothyronine [extracellular] ⇌ GSH [extracellular] + HCO3- [extracellular] + triiodothyronine [cytosol]
   Genes: SLCO1A2 and SLCO1B3
   Evidence: PMID 11076394, 11076396, 14579113
   MetaNetX MNXR106092

82. MAR06100
   GSH [cytosol] + HCO3- [cytosol] + reverse triiodthyronine [extracellular] ⇌ GSH [extracellular] + HCO3- [extracellular] + reverse triiodthyronine [cytosol]
   Genes: SLCO1A2 and SLCO1B3
   Evidence: PMID 11076394, 11076396, 14579113
   MetaNetX MNXR106093

83. MAR06102
   GSH [cytosol] + HCO3- [cytosol] + prostaglandin E2 [extracellular] ⇌ GSH [extracellular] + HCO3- [extracellular] + prostaglandin E2 [cytosol]
   Genes: SLCO1A2 and SLCO1B3
   Evidence: PMID 11076394, 11076396, 14579113
   MetaNetX MNXR106094

84. MAR06103
   GSH [cytosol] + HCO3- [cytosol] + leukotriene C4 [extracellular] ⇌ GSH [extracellular] + HCO3- [extracellular] + leukotriene C4 [cytosol]
   Genes: SLCO1B1
   Evidence: PMID 11076394, 11076396, 14579113
   MetaNetX MNXR106095

85. MAR06104
   bilirubin-bisglucuronoside [extracellular] + GSH [cytosol] + HCO3- [cytosol] ⇌ bilirubin-bisglucuronoside [cytosol] + GSH [extracellular] + HCO3- [extracellular]
   Genes: SLCO1B1
   Evidence: PMID 11076394, 11076396, 14579113
   MetaNetX MNXR106096

86. MAR06136
   bilirubin-bisglucuronoside [extracellular] + glutathionyl-leukotriene C4 [cytosol] + HCO3- [cytosol] ⇌ bilirubin-bisglucuronoside [cytosol] + glutathionyl-leukotriene C4 [extracellular] + HCO3- [extracellular]
   Genes: SLCO1B1
   Evidence: PMID 14579113, 11076396
   MetaNetX MNXR106127

87. MAR06137
   bilirubin-bisglucuronoside [extracellular] + HCO3- [cytosol] + S-glutathionyl-2-4-dinitrobenzene [cytosol] ⇌ bilirubin-bisglucuronoside [cytosol] + HCO3- [extracellular] + S-glutathionyl-2-4-dinitrobenzene [extracellular]
   Genes: SLCO1B1
   Evidence: PMID 14579113, 11076396
   MetaNetX MNXR106128

88. MAR06138
   bilirubin-bisglucuronoside [extracellular] + HCO3- [cytosol] + S-glutathionyl-ethacrynic acid [cytosol] ⇌ bilirubin-bisglucuronoside [cytosol] + HCO3- [extracellular] + S-glutathionyl-ethacrynic acid [extracellular]
   Genes: SLCO1B1
   Evidence: PMID 14579113, 11076396
   MetaNetX MNXR106129

89. MAR06250
   bilirubin-bisglucuronoside [cytosol] ⇌ bilirubin-bisglucuronoside [extracellular]
   Genes: SLC22A10
   Evidence: PMID 12883891, 12856180, 11023036, 1554704, 18021224, 4553030, 793184, 8725559, 8781017, 12739169
   MetaNetX MNXR96253

90. MAR08631
   bilirubin-bisglucuronoside [extracellular] + HCO3- [cytosol] → bilirubin-bisglucuronoside [cytosol] + HCO3- [extracellular]
   Genes: SLCO1B1
   MetaNetX MNXR96251

91. Glucuronidated Compound Transport (MAR00089)
   bilirubin-bisglucuronoside [cytosol] ⇌ bilirubin-bisglucuronoside [endoplasmic reticulum]
   MetaNetX MNXR96253

92. MAR01895
   ATP [endoplasmic reticulum] + bilirubin-bisglucuronoside [endoplasmic reticulum] + H2O [endoplasmic reticulum] → ADP [endoplasmic reticulum] + bilirubin-bisglucuronoside [extracellular] + H+ [endoplasmic reticulum] + Pi [endoplasmic reticulum]
   Genes: ABCC2 or ABCC1 or ABCC3
   Evidence: PMID 16983557, 16847695
   MetaNetX MNXR96252

93. MAR06069
   HCO3- [cytosol] + lithocholate [extracellular] + S-glutathionyl-2-4-dinitrobenzene [cytosol] ⇌ HCO3- [extracellular] + lithocholate [cytosol] + S-glutathionyl-2-4-dinitrobenzene [extracellular]
   Genes: SLCO1A2 and SLCO1B3
   Evidence: PMID 11076394, 11076396, 14579113
   MetaNetX MNXR106064

94. MAR06070
   HCO3- [cytosol] + lithocholate [extracellular] + S-glutathionyl-ethacrynic acid [cytosol] ⇌ HCO3- [extracellular] + lithocholate [cytosol] + S-glutathionyl-ethacrynic acid [extracellular]
   Genes: SLCO1A2 and SLCO1B3
   Evidence: PMID 11076394, 11076396, 14579113
   MetaNetX MNXR106065

95. MAR06072
   HCO3- [cytosol] + S-glutathionyl-2-4-dinitrobenzene [cytosol] + taurolithocholate [extracellular] ⇌ HCO3- [extracellular] + S-glutathionyl-2-4-dinitrobenzene [extracellular] + taurolithocholate [cytosol]
   Genes: SLCO1A2 and SLCO1B3
   Evidence: PMID 11076394, 11076396, 14579113
   MetaNetX MNXR106067

96. MAR06073
   HCO3- [cytosol] + S-glutathionyl-ethacrynic acid [cytosol] + taurolithocholate [extracellular] ⇌ HCO3- [extracellular] + S-glutathionyl-ethacrynic acid [extracellular] + taurolithocholate [cytosol]
   Genes: SLCO1A2 and SLCO1B3
   Evidence: PMID 11076394, 11076396, 14579113
   MetaNetX MNXR106068

97. MAR06075
   glycolithocholate [extracellular] + HCO3- [cytosol] + S-glutathionyl-2-4-dinitrobenzene [cytosol] ⇌ glycolithocholate [cytosol] + HCO3- [extracellular] + S-glutathionyl-2-4-dinitrobenzene [extracellular]
   Genes: SLCO1A2 and SLCO1B3
   Evidence: PMID 11076394, 11076396, 14579113
   MetaNetX MNXR106070

98. MAR06076
   glycolithocholate [extracellular] + HCO3- [cytosol] + S-glutathionyl-ethacrynic acid [cytosol] ⇌ glycolithocholate [cytosol] + HCO3- [extracellular] + S-glutathionyl-ethacrynic acid [extracellular]
   Genes: SLCO1A2 and SLCO1B3
   Evidence: PMID 11076394, 11076396, 14579113
   MetaNetX MNXR106071

99. MAR06078
   HCO3- [cytosol] + S-glutathionyl-2-4-dinitrobenzene [cytosol] + ursodeoxycholate [extracellular] ⇌ HCO3- [extracellular] + S-glutathionyl-2-4-dinitrobenzene [extracellular] + ursodeoxycholate [cytosol]
   Genes: SLCO1A2 and SLCO1B3
   Evidence: PMID 11076394, 11076396, 14579113
   MetaNetX MNXR106073

100. MAR06079
   HCO3- [cytosol] + S-glutathionyl-ethacrynic acid [cytosol] + ursodeoxycholate [extracellular] ⇌ HCO3- [extracellular] + S-glutathionyl-ethacrynic acid [extracellular] + ursodeoxycholate [cytosol]
   Genes: SLCO1A2 and SLCO1B3
   Evidence: PMID 11076394, 11076396, 14579113
   MetaNetX MNXR106074

101. MAR06081
   HCO3- [cytosol] + S-glutathionyl-2-4-dinitrobenzene [cytosol] + tauroursodeoxycholate [extracellular] ⇌ HCO3- [extracellular] + S-glutathionyl-2-4-dinitrobenzene [extracellular] + tauroursodeoxycholate [cytosol]
   Genes: SLCO1A2 and SLCO1B3
   Evidence: PMID 11076394, 11076396, 14579113
   MetaNetX MNXR106076

102. MAR06082
   HCO3- [cytosol] + S-glutathionyl-ethacrynic acid [cytosol] + tauroursodeoxycholate [extracellular] ⇌ HCO3- [extracellular] + S-glutathionyl-ethacrynic acid [extracellular] + tauroursodeoxycholate [cytosol]
   Genes: SLCO1A2 and SLCO1B3
   Evidence: PMID 11076394, 11076396, 14579113
   MetaNetX MNXR106077

103. MAR06084
   glycoursodeoxycholate [extracellular] + HCO3- [cytosol] + S-glutathionyl-2-4-dinitrobenzene [cytosol] ⇌ glycoursodeoxycholate [cytosol] + HCO3- [extracellular] + S-glutathionyl-2-4-dinitrobenzene [extracellular]
   Genes: SLCO1A2 and SLCO1B3
   Evidence: PMID 11076394, 11076396, 14579113
   MetaNetX MNXR106079

104. MAR06085
   glycoursodeoxycholate [extracellular] + HCO3- [cytosol] + S-glutathionyl-ethacrynic acid [cytosol] ⇌ glycoursodeoxycholate [cytosol] + HCO3- [extracellular] + S-glutathionyl-ethacrynic acid [extracellular]
   Genes: SLCO1A2 and SLCO1B3
   Evidence: PMID 11076394, 11076396, 14579113
   MetaNetX MNXR106080

105. MAR06087
   HCO3- [cytosol] + S-glutathionyl-2-4-dinitrobenzene [cytosol] + sulfoglycolithocholate [extracellular] ⇌ HCO3- [extracellular] + S-glutathionyl-2-4-dinitrobenzene [extracellular] + sulfoglycolithocholate [cytosol]
   Genes: SLCO1A2 and SLCO1B3
   Evidence: PMID 11076394, 11076396, 14579113
   MetaNetX MNXR106082

106. MAR06088
   HCO3- [cytosol] + S-glutathionyl-ethacrynic acid [cytosol] + sulfoglycolithocholate [extracellular] ⇌ HCO3- [extracellular] + S-glutathionyl-ethacrynic acid [extracellular] + sulfoglycolithocholate [cytosol]
   Genes: SLCO1A2 and SLCO1B3
   Evidence: PMID 11076394, 11076396, 14579113
   MetaNetX MNXR106083

107. MAR06090
   HCO3- [cytosol] + S-glutathionyl-2-4-dinitrobenzene [cytosol] + sulfotaurolithocholate [extracellular] ⇌ HCO3- [extracellular] + S-glutathionyl-2-4-dinitrobenzene [extracellular] + sulfotaurolithocholate [cytosol]
   Genes: SLCO1A2 and SLCO1B3
   Evidence: PMID 11076394, 11076396, 14579113
   MetaNetX MNXR106085

108. MAR06091
   HCO3- [cytosol] + S-glutathionyl-ethacrynic acid [cytosol] + sulfotaurolithocholate [extracellular] ⇌ HCO3- [extracellular] + S-glutathionyl-ethacrynic acid [extracellular] + sulfotaurolithocholate [cytosol]
   Genes: SLCO1A2 and SLCO1B3
   Evidence: PMID 11076394, 11076396, 14579113
   MetaNetX MNXR106086

109. MAR06093
   HCO3- [cytosol] + S-glutathionyl-2-4-dinitrobenzene [cytosol] + sulfochenodeoxycholate [extracellular] ⇌ HCO3- [extracellular] + S-glutathionyl-2-4-dinitrobenzene [extracellular] + sulfochenodeoxycholate [cytosol]
   Genes: SLCO1A2 and SLCO1B3
   Evidence: PMID 11076394, 11076396, 14579113
   MetaNetX MNXR106088

110. MAR06094
   HCO3- [cytosol] + S-glutathionyl-ethacrynic acid [cytosol] + sulfochenodeoxycholate [extracellular] ⇌ HCO3- [extracellular] + S-glutathionyl-ethacrynic acid [extracellular] + sulfochenodeoxycholate [cytosol]
   Genes: SLCO1A2 and SLCO1B3
   Evidence: PMID 11076394, 11076396, 14579113
   MetaNetX MNXR106089

111. MAR06105
   GSH [cytosol] + HCO3- [cytosol] + thromboxane B2 [extracellular] ⇌ GSH [extracellular] + HCO3- [extracellular] + thromboxane B2 [cytosol]
   Genes: SLCO1B1
   Evidence: PMID 11076394, 11076396, 14579113
   MetaNetX MNXR106097

112. MAR06106
   GSH [cytosol] + HCO3- [cytosol] + leukotriene E4 [extracellular] ⇌ GSH [extracellular] + HCO3- [extracellular] + leukotriene E4 [cytosol]
   Genes: SLCO1B1
   Evidence: PMID 11076394, 11076396, 14579113
   MetaNetX MNXR106098

113. MAR06107
   bilirubin-monoglucuronoside [extracellular] + GSH [cytosol] + HCO3- [cytosol] ⇌ bilirubin-monoglucuronoside [cytosol] + GSH [extracellular] + HCO3- [extracellular]
   Genes: SLCO1B1
   Evidence: PMID 11076394, 11076396, 14579113
   MetaNetX MNXR106099

114. MAR06160
   bilirubin-monoglucuronoside [extracellular] + glutathionyl-leukotriene C4 [cytosol] + HCO3- [cytosol] ⇌ bilirubin-monoglucuronoside [cytosol] + glutathionyl-leukotriene C4 [extracellular] + HCO3- [extracellular]
   Genes: SLCO1B1
   Evidence: PMID 14579113, 11076396
   MetaNetX MNXR106151

115. MAR06161
   bilirubin-monoglucuronoside [extracellular] + HCO3- [cytosol] + S-glutathionyl-2-4-dinitrobenzene [cytosol] ⇌ bilirubin-monoglucuronoside [cytosol] + HCO3- [extracellular] + S-glutathionyl-2-4-dinitrobenzene [extracellular]
   Genes: SLCO1B1
   Evidence: PMID 14579113, 11076396
   MetaNetX MNXR106152

116. MAR06162
   bilirubin-monoglucuronoside [extracellular] + HCO3- [cytosol] + S-glutathionyl-ethacrynic acid [cytosol] ⇌ bilirubin-monoglucuronoside [cytosol] + HCO3- [extracellular] + S-glutathionyl-ethacrynic acid [extracellular]
   Genes: SLCO1B1
   Evidence: PMID 14579113, 11076396
   MetaNetX MNXR106153

117. MAR06258
   bilirubin-monoglucuronoside [cytosol] ⇌ bilirubin-monoglucuronoside [extracellular]
   Genes: SLC22A10
   Evidence: PMID 12883891, 12856180, 11023036, 1554704, 18021224, 4553030, 793184, 8725559, 8781017, 12739169
   MetaNetX MNXR96257

118. MAR08632
   bilirubin-monoglucuronoside [extracellular] + HCO3- [cytosol] → bilirubin-monoglucuronoside [cytosol] + HCO3- [extracellular]
   Genes: SLCO1B3 or SLCO1B1
   MetaNetX MNXR96255

119. MAR08633
   ATP [cytosol] + bilirubin-monoglucuronoside [cytosol] + H2O [cytosol] → ADP [cytosol] + bilirubin-monoglucuronoside [extracellular] + H+ [cytosol] + Pi [cytosol]
   Genes: ABCC1
   MetaNetX MNXR96256

120. Glucuronidated Compound Transport (MAR00090)
   bilirubin-monoglucuronoside [cytosol] ⇌ bilirubin-monoglucuronoside [endoplasmic reticulum]
   MetaNetX MNXR96257

121. MAR01897
   ATP [endoplasmic reticulum] + bilirubin-monoglucuronoside [endoplasmic reticulum] + H2O [endoplasmic reticulum] → ADP [endoplasmic reticulum] + bilirubin-monoglucuronoside [extracellular] + H+ [endoplasmic reticulum] + Pi [endoplasmic reticulum]
   Genes: ABCC2 or ABCC1
   Evidence: PMID 16983557, 16847695

122. MAR06111
   glutathionyl-leukotriene C4 [cytosol] + HCO3- [cytosol] + thyroxine [extracellular] ⇌ glutathionyl-leukotriene C4 [extracellular] + HCO3- [extracellular] + thyroxine [cytosol]
   Genes: SLCO1A2 and SLCO1B3
   Evidence: PMID 14579113, 11076396
   MetaNetX MNXR106103

123. MAR06114
   glutathionyl-leukotriene C4 [cytosol] + HCO3- [cytosol] + triiodothyronine [extracellular] ⇌ glutathionyl-leukotriene C4 [extracellular] + HCO3- [extracellular] + triiodothyronine [cytosol]
   Genes: SLCO1A2 and SLCO1B3
   Evidence: PMID 14579113, 11076396
   MetaNetX MNXR106106

124. MAR06117
   glutathionyl-leukotriene C4 [cytosol] + HCO3- [cytosol] + reverse triiodthyronine [extracellular] ⇌ glutathionyl-leukotriene C4 [extracellular] + HCO3- [extracellular] + reverse triiodthyronine [cytosol]
   Genes: SLCO1A2 and SLCO1B3
   Evidence: PMID 14579113, 11076396
   MetaNetX MNXR106109

125. MAR06120
   glutathionyl-leukotriene C4 [cytosol] + HCO3- [cytosol] + prostaglandin E2 [extracellular] ⇌ glutathionyl-leukotriene C4 [extracellular] + HCO3- [extracellular] + prostaglandin E2 [cytosol]
   Genes: SLCO1A2 and SLCO1B3
   Evidence: PMID 14579113, 11076396
   MetaNetX MNXR106112

126. MAR06123
   arachidonate [extracellular] + glutathionyl-leukotriene C4 [cytosol] + HCO3- [cytosol] ⇌ arachidonate [cytosol] + glutathionyl-leukotriene C4 [extracellular] + HCO3- [extracellular]
   Genes: SLCO1B1
   Evidence: PMID 14579113, 11076396
   MetaNetX MNXR106115

127. MAR00411
   arachidonate [cytosol] + ATP [cytosol] + H2O [cytosol] → ADP [cytosol] + arachidonate [extracellular] + H+ [cytosol] + Pi [cytosol]
   Genes: ABCA1
   Evidence: PMID 16858612
   MetaNetX MNXR105486

128. MAR00016
   0.0001 (10Z)-heptadecenoic acid + 0.0023 (11Z,14Z)-eicosadienoic acid + 0.0003 (11Z,14Z,17Z)-eicosatrienoic acid + 0.0002 (13Z)-eicosenoic acid + 0.003 (13Z)-octadecenoic acid + 0.0001 (13Z,16Z)-docosadienoic acid + 0.0001 (4Z,7Z,10Z,13Z,16Z)-DPA + 0.0001 (6Z,9Z)-octadecadienoic acid + 0.0001 (6Z,9Z,12Z,15Z,18Z)-TPA + 0.0001 (6Z,9Z,12Z,15Z,18Z,21Z)-THA + 0.0001 (7Z)-octadecenoic acid + 0.0004 (7Z)-tetradecenoic acid + 0.0023 (9E)-tetradecenoic acid + 0.0001 (9Z,12Z,15Z,18Z)-TTA + 0.0001 (9Z,12Z,15Z,18Z,21Z)-TPA + 0.0001 10,13,16,19-docosatetraenoic acid + 0.0001 10,13,16-docosatriynoic acid + 0.0001 12,15,18,21-tetracosatetraenoic acid + 0.0001 13,16,19-docosatrienoic acid + 0.0045 7-palmitoleic acid + 0.0002 8,11-eicosadienoic acid + 0.001 9-eicosenoic acid + 0.0037 9-heptadecylenic acid + 0.0008 adrenic acid + 0.0051 arachidonate + 0.0002 behenic acid + 0.0001 cerotic acid + 0.0001 cis-cetoleic acid + 0.0002 cis-erucic acid + 0.0046 cis-gondoic acid + 0.0204 cis-vaccenic acid + 0.0012 DHA + 0.0021 dihomo-gamma-linolenate + 0.0009 DPA + 0.0009 eicosanoate + 0.0001 elaidate + 0.0009 EPA + 0.0005 gamma-linolenate + 0.0001 heneicosanoic acid + 0.0061 lauric acid + 0.0001 lignocerate + 0.1573 linoleate + 0.0073 linolenate + 0.0001 margaric acid + 0.0001 mead acid + 0.035 myristic acid + 0.0001 nervonic acid + 0.0001 nonadecylic acid + 0.383 oleate + 0.0004 omega-3-arachidonic acid + 0.2478 palmitate + 0.0395 palmitolate + 0.0039 pentadecylic acid + 0.0001 physeteric acid + 0.0613 stearate + 0.0001 stearidonic acid + 0.0001 tricosanoic acid + 0.0001 tridecylic acid + 0.0001 ximenic acid → NEFA blood pool out  (extracellular)

129. MAR00408
   arachidonate [extracellular] → arachidonate [cytosol]
   Genes: SLC27A6 or FABP3 or SLC27A1 or CD36 or SLC27A3 or FABP2 or FABP1 or FABP7 or FABP5 or SLC27A4 or FABP6 or FABP4 or FABP12 or FABP9
   Evidence: PMID 12883891, 12856180, 11023036, 1554704, 18021224, 4553030, 793184, 8725559, 8781017, 12739169
   MetaNetX MNXR95918

130. MAR06124
   arachidonate [extracellular] + HCO3- [cytosol] + S-glutathionyl-2-4-dinitrobenzene [cytosol] ⇌ arachidonate [cytosol] + HCO3- [extracellular] + S-glutathionyl-2-4-dinitrobenzene [extracellular]
   Genes: SLCO1B1
   Evidence: PMID 14579113, 11076396
   MetaNetX MNXR106116

131. MAR06125
   arachidonate [extracellular] + HCO3- [cytosol] + S-glutathionyl-ethacrynic acid [cytosol] ⇌ arachidonate [cytosol] + HCO3- [extracellular] + S-glutathionyl-ethacrynic acid [extracellular]
   Genes: SLCO1B1
   Evidence: PMID 14579113, 11076396
   MetaNetX MNXR106117

132. MAR06218
   arachidonate [extracellular] + GSH [cytosol] + HCO3- [cytosol] ⇌ arachidonate [cytosol] + GSH [extracellular] + HCO3- [extracellular]
   Genes: SLCO2A1
   Evidence: PMID 11076394, 11076396, 14579113
   MetaNetX MNXR106210

133. MAR00984
   arachidonate [cytosol] ⇌ arachidonate [nucleus]

134. Intracellular Transport (MAR00078)
   arachidonate [cytosol] ⇌ arachidonate [endoplasmic reticulum]
   MetaNetX MNXR95918

135. Utilized Transport (MAR02427)
   arachidonate [cytosol] + L-carnitine [endoplasmic reticulum] ⇌ arachidonate [endoplasmic reticulum] + L-carnitine [cytosol]
   Evidence: PMID 17466261
   MetaNetX MNXR106317

136. MAR08676
   L-carnitine [cytosol] ⇌ L-carnitine [extracellular]
   Genes: SLC22A4 or SLC22A5
   MetaNetX MNXR96910

137. MAR08677
   L-carnitine [extracellular] + Na+ [extracellular] → L-carnitine [cytosol] + Na+ [cytosol]
   Genes: SLC22A16 or SLC22A15 or SLC22A5
   MetaNetX MNXR96433

138. MAR00158
   butyryl-CoA [mitochondria] + L-carnitine [cytosol] ⇌ butyryl-CoA [cytosol] + L-carnitine [mitochondria]
   Genes: ELOVL5 or AGPAT4 or PNPLA3 or TAFAZZIN or LPCAT3 or LPGAT1 or MBOAT7 or ESCO1 or MBOAT2 or EGFR or OXSM or AGPAT3 or SLC33A1 or ELOVL6 or ESCO2 or LPCAT4 or HYAL3 or ELOVL2
   Evidence: PMID 14598172, 6361812, 8132483
   MetaNetX MNXR105470

139. MAR00157
   butyryl-CoA [cytosol] → butyryl-CoA [mitochondria]

140. Transport of Hexadecenoate (N-C16:1) via Carnitine Antiport, Mitochondrial (MAR11304), EC 2.7.1.91
   L-carnitine [mitochondria] + palmitolate [cytosol] ⇌ L-carnitine [cytosol] + palmitolate [mitochondria]
   Evidence: PMID 22041191

141. MAR02590
   L-carnitine [cytosol] → L-carnitine [mitochondria]
   Genes: SLC25A20
   Evidence: PMID 10460205, 1296165, 16288981, 17466261, 2199597, 6219439, 6361812, 8353366
   MetaNetX MNXR95412

142. MAR03026
   L-carnitine [cytosol] ⇌ L-carnitine [peroxisome]
   Genes: SLC22A5
   Evidence: PMID 10460205, 1296165, 16288981, 17466261, 2199597, 6219439, 6361812, 8353366

143. Facilitated Diffusion (MAR02278)
   L-carnitine [cytosol] + L-palmitoylcarnitine [peroxisome] ⇌ L-carnitine [peroxisome] + L-palmitoylcarnitine [cytosol]
   Evidence: PMID 14598172, 1735445, 18406340, 1988962, 2351134, 2355017, 6361812, 7892212, 8132483
   MetaNetX MNXR105417